Cardiolipin Biosynthesis CL(14:0/22:5(7Z,10Z,13Z,16Z,19Z)/22:6(4Z,7Z,10Z,13Z,16Z,19Z)/22:5(4Z,7Z,10Z,13Z,16Z)) (SMP0221329)

Organism: Homo sapiens
Category: Metabolite Pathway / Metabolic

Summary:
Cardiolipin (CL) is an important component of the inner mitochondrial membrane where it constitutes about 20% of the total lipid composition. It is essential for the optimal function of numerous enzymes that are involved in mitochondrial energy metabolism (Wikipedia). Cardiolipin biosynthesis occurs mainly in the mitochondria, but there also exists an alternative synthesis route for CDP-diacylglycerol that takes place in the endoplasmic reticulum. This second route may supplement this pathway. All membrane-localized enzymes are coloured dark green in the image. First, dihydroxyacetone phosphate (or glycerone phosphate) from glycolysis is used by the cytosolic enzyme glycerol-3-phosphate dehydrogenase [NAD(+)] to synthesize sn-glycerol 3-phosphate. Second, the mitochondrial outer membrane enzyme glycerol-3-phosphate acyltransferase esterifies an acyl-group to the sn-1 position of sn-glycerol 3-phosphate to form 1-acyl-sn-glycerol 3-phosphate (lysophosphatidic acid or LPA). Third, the enzyme 1-acyl-sn-glycerol-3-phosphate acyltransferase converts LPA into phosphatidic acid (PA or 1,2-diacyl-sn-glycerol 3-phosphate) by esterifying an acyl-group to the sn-2 position of the glycerol backbone. PA is then transferred to the inner mitochondrial membrane to continue cardiolipin synthesis. Fourth, magnesium-dependent phosphatidate cytidylyltransferase catalyzes the conversion of PA into CDP-diacylglycerol. Fifth, CDP-diacylglycerol--glycerol-3-phosphate 3-phosphatidyltransferase synthesizes phosphatidylglycerophosphate (PGP). Sixth, phosphatidylglycerophosphatase and protein-tyrosine phosphatase dephosphorylates PGP to form phosphatidylglycerol (PG). Last, cardiolipin synthase catalyzes the synthesis of cardiolipin by transferring a phosphatidyl group from a second CDP-diacylglycerol to PG. It requires a divalent metal cation cofactor.

Reactions among these elements:
1. Dihydroxyacetone phosphate + NADH => Glycerol 3-phosphate + NAD; catalysed by Glycerol-3-phosphate dehydrogenase [NAD(+)], cytoplasmic (GPD1)
2. CDP-DG(14:0/18:1(9Z)) + Glycerol 3-phosphate => PGP(14:0/18:1(9Z)) + Cytidine monophosphate; catalysed by CDP-diacylglycerol--glycerol-3-phosphate 3-phosphatidyltransferase, mitochondrial
3. Tetradecanoyl-CoA  + Glycerol 3-phosphate => Coenzyme A + LysoPA(14:0/0:0); catalysed by Glycerol-3-phosphate acyltransferase (GPAM), glycerol-3-phosphate acyltransferase
4. LysoPA(14:0/0:0) + Oleoyl-CoA => Coenzyme A + PA(14:0/18:1(9Z)); catalysed by 1-Acyl-sn-glycerol-3-phosphate acyltransferase epsilon

Proteins:
Glycerol-3-phosphate dehydrogenase [NAD(+)], cytoplasmic (GPD1, P21695); 1-Acyl-sn-glycerol-3-phosphate acyltransferase epsilon (AGPAT5, Q9NUQ2); Phosphatidate cytidylyltransferase 2 (CDS2, O95674); CDP-diacylglycerol--glycerol-3-phosphate 3-phosphatidyltransferase, mitochondrial (PGS1, Q32NB8); Phosphatidylglycerophosphatase and protein-tyrosine phosphatase 1 (PTPMT1, Q8WUK0); Cardiolipin synthase (CRLS1, Q9UJA2); Glycerol-3-phosphate acyltransferase

Genes in the diagram:
GPAM

Metabolites:
CDP-DG(14:0/18:1(9Z)); Coenzyme A; Cytidine monophosphate; Cytidine triphosphate; Dihydroxyacetone phosphate; Glycerol 3-phosphate; Hydrogen Ion; LysoPA(14:0/0:0); NAD; NADH; Oleoyl-CoA; PA(14:0/18:1(9Z)); PG(16:0/16:0); PGP(14:0/18:1(9Z)); Phosphate; Pyrophosphate; Tetradecanoyl-CoA ; Water

References:
PMID 16678169, PMID 21173190, PMID 22409430, PMID 18238778, PMID 24549054, PMID 7772607, PMID 14702039, PMID 17974005